Lactobacillus rhamnosus strain 699_LRHA (Tjmoutinho/Lactobacillus): Starch and sucrose metabolism
Organism: Lacticaseibacillus rhamnosus
12 reactions and 14 genes.
The model file names no subsystems; reactions are grouped by the subsystem or pathway that their identifiers have in BiGG, VMH, KEGG or MetaCyc, so a group may be only a fragment of its pathway.

1. ATP:alpha-D-glucose-1-phosphate adenylyltransferase, EC 2.7.7.27
   ATP + Glucose-1-phosphate ⇌ PPi + ADPglucose  (cytosol)
   Genes: 47715__SBML_DOTmSBML_DOT__peg_._1478 and 47715__SBML_DOTmSBML_DOT__peg_._1479

2. alpha,alpha-Trehalose:orthophosphate beta-D-glucosyltransferase, EC 2.4.1.64
   Phosphate + TRHL ⇌ D-Glucose + beta-D-Glucose 1-phosphate  (cytosol)
   Genes: 47715__SBML_DOTmSBML_DOT__peg_._1667

3. Maltose:phosphate 1-beta-D-glucosyltransferase, EC 2.4.1.8
   Phosphate + Maltose ⇌ D-Glucose + beta-D-Glucose 1-phosphate  (cytosol)
   Genes: 47715__SBML_DOTmSBML_DOT__peg_._1667

4. alpha,alpha-Trehalose-6-phosphate phosphoglucohydrolase, EC 3.2.1.122, 3.2.1.93
   H2O + Trehalose 6-phosphate ⇌ D-Glucose + D-glucose-6-phosphate  (cytosol)
   Genes: 47715__SBML_DOTmSBML_DOT__peg_._1434 or 47715__SBML_DOTmSBML_DOT__peg_._2029

5. Maltodextrin glucosidase (maltotriose), EC 2.4.1.8, 3.2.1.20
   H2O + Amylotriose ⇌ D-Glucose + Maltose  (cytosol)
   Genes: 47715__SBML_DOTmSBML_DOT__peg_._2677

6. alpha,alpha-Trehalose glucohydrolase, EC 3.2.1.28
   H2O + TRHL ⇌ 2 D-Glucose  (cytosol)
   Genes: 47715__SBML_DOTmSBML_DOT__peg_._2479

7. maltose glucohydrolase, EC 3.2.1.20
   H2O + Maltose → 2 D-Glucose  (cytosol)
   Genes: 47715__SBML_DOTmSBML_DOT__peg_._2677 or 47715__SBML_DOTmSBML_DOT__peg_._1432 or 47715__SBML_DOTmSBML_DOT__peg_._2659

8. beta-D-Glucose 1-phosphate 1,6-phosphomutase, EC 5.4.2.6
   beta-D-Glucose 1-phosphate ⇌ beta-D-Glucose 6-phosphate  (cytosol)
   Genes: 47715__SBML_DOTmSBML_DOT__peg_._1666 or 47715__SBML_DOTmSBML_DOT__peg_._1666

9. cellobiose glucohydrolase, EC 3.2.1.21
   H2O + CELB → 2 beta-D-Glucose  (cytosol)
   Genes: 47715__SBML_DOTmSBML_DOT__peg_._1494 or 47715__SBML_DOTmSBML_DOT__peg_._395

10. 3-phospho-D-glyceroyl-phosphate:alpha-D-glucose-1-phosphate 6-phosphotransferase, EC 2.7.1.106
   H+ + Glucose-1-phosphate + 1,3-Bisphospho-D-glycerate ⇌ 3-Phosphoglycerate + alpha-D-glucose-1,6-biphosphate  (cytosol)
   Genes: 47715__SBML_DOTmSBML_DOT__peg_._2384

11. Maltose-6'-phosphate 6-phosphoglucohydrolase, EC 3.2.1.122
   H2O + maltose-6-phosphate → D-Glucose + D-glucose-6-phosphate  (cytosol)
   Genes: 47715__SBML_DOTmSBML_DOT__peg_._2695

12. cellobiose glucohydrolase, EC 3.2.1.21, 3.2.1.74
   H2O + CELB → 2 D-Glucose  (cytosol)
   Genes: 47715__SBML_DOTmSBML_DOT__peg_._1494 or 47715__SBML_DOTmSBML_DOT__peg_._395